# Ribosome - Bifidobacterium longum NCC2705
KEGG pathway blo03010
Organism: Bifidobacterium longum NCC2705 (Prokaryotes > Bacteria > Actinomycetota > Bifidobacterium)
Genes are placed on KEGG's reference pathway by orthology. The organism may not use every step.
Class: Genetic Information Processing > Translation

Genes:
- BLr01: 16S ribosomal RNA [K01977]
- BLr02: 16S ribosomal RNA [K01977]
- BLr03: 16S ribosomal RNA [K01977]
- BLr04: 16S ribosomal RNA [K01977]
- BLr05: 23S ribosomal RNA [K01980]
- BLr06: 23S ribosomal RNA [K01980]
- BLr07: 23S ribosomal RNA [K01980]
- BLr08: 23S ribosomal RNA [K01980]
- BLr09: 5S ribosomal RNA [K01985]
- BLr10: 5S ribosomal RNA [K01985]
- BLr11: 5S ribosomal RNA [K01985]
- BLr12: 5S ribosomal RNA [K01985]
- rpsA (BL0992): 30S ribosomal protein S1 [K02945]
- rpsB (BL1503): 30S ribosomal protein S2 [K02967]
- rpsC (BL1584): 30S ribosomal protein S3 [K02982]
- rpsD (BL0886): 30S ribosomal protein S4 [K02986]
- rpsE (BL1597): ribosomal protein S5 [K02988]
- rpsF (BL0416): 30S ribosomal protein S6 [K02990]
- rpsG (BL1099): 30S ribosomal protein S7 [K02992]
- rpsH (BL1594): 30S ribosomal protein S8 [K02994]
- rpsI (BL1572): 30S ribosomal protein S9 [K02996]
- rpsJ (BL1577): 30S ribosomal protein S10 [K02946]
- rpsK (BL1604.1): ribosomal protein S11 [K02948]
- rpsL (BL1100): ribosomal protein S12 [K02950]
- rpsM (BL1604): 30S ribosomal protein S13 [K02952]
- rpsN (BL1593): 30S ribosomal protein S14-1 [K02954]
- rpsO (BL1545a): 30S ribosomal protein S15 [K02956]
- rpsP (BL0305): 30S ribosomal protein S16 [K02959]
- rpsQ (BL1589): 30S ribosomal protein S17 [K02961]
- rpsR (BL0414): 30S ribosomal protein S18-2 [K02963]
- rpsS (BL1582): 30S ribosomal protein S19 [K02965]
- rpsT (BL0849): 30S ribosomal protein S20 [K02968]
- rlpA (BL1291): 50S ribosomal protein L1 [K02863]
- rplB (BL1581): 50S ribosomal protein L2 [K02886]
- rplC (BL1578): 50S ribosomal protein L3 [K02906]
- rplD (BL1579): 50S ribosomal protein L4 [K02926]
- rplE (BL1592): 50S ribosomal protein L5 [K02931]
- rplF (BL1595): 50S ribosomal protein L6 [K02933]
- rplI (BL0413): 50S ribosomal protein L9 [K02939]
- rplJ (BL1549): 50S ribosomal protein L10 [K02864]
- rplK (BL1290): 50S ribosomal protein L11 [K02867]
- rplL (BL1550): 50S ribosomal protein L7/L12 [K02935]
- BL1571: 50S ribosomal protein L13 [K02871]
- rplN (BL1590): 50S ribosomal protein L14 [K02874]
- rplO (BL1599): 50S ribosomal protein L15 [K02876]
- rplP (BL1586): 50S ribosomal protein L16 [K02878]
- rplQ (BL1607): 50S ribosomal protein L17 [K02879]
- rplR (BL1596): 50S ribosomal protein L18 [K02881]
- rplT (BL1367): 50S ribosomal protein L20 [K02887]
- rplU (BL1282): 50S ribosomal protein L21 [K02888]
- rplV (BL1583): 50S ribosomal protein L22 [K02890]
- rplW (BL1580): 50S ribosomal protein L23 [K02892]
- rplX (BL1591): 50S ribosomal protein L24 [K02895]
- rplY (BL0853): probable 50S ribosomal protein L25 [K02897]
- rpmA (BL1283): 50S ribosomal protein L27 [K02899]
- rpmB (BL0330): 50S ribosomal protein L28 [K02902]
- rpmC (BL1588): 50S ribosomal protein L29 [K02904]
- rpmD (BL1598): 50S ribosomal protein L30 [K02907]
- rpmE (BL1711): 50S ribosomal protein L31 [K02909]
- rpmF (BL0294): 50S ribosomal protein L32 [K02911]
- rpmG2 (BL1560): 50S ribosomal protein L33 [K02913]
- rpmH (BL0642): 50S ribosomal protein L34 [K02914]
- rpmI (BL1366a): 50S ribosomal protein L35 [K02916]
- rpmJ (BL1603): 50S ribosomal protein L36 [K02919]
